Fatty acid oxidation in Homo sapiens (part 8 of 26)
Subsystem of Male whole body metabolic reconstruction, Harvetta. (Digital-Metabolic-Twin-Centre/gpuGEM), a genome-scale metabolic model of Homo sapiens. It holds 5233 reactions and 87 genes.

1432. "Isomerization (C12:1), Peroxisomal"
   3Z-dodecenoyl-CoA → (2E)-Dodecenoyl-CoA  (compartment x)
   Genes: EHHADH or ECI2

1433. (S)-3-Hydroxydodecanoyl Coenzyme A Hydro-Lyase, EC 4.2.1.17
   H2O + (2E)-Dodecenoyl-CoA → (S)-3-Hydroxydodecanoyl-CoA  (compartment x)
   Genes: HADHA and EHHADH and ECHS1

1434. (S)-3-Hydroxydodecanoyl Coenzyme A:NAD+ Oxidoreductase, EC 1.1.1.35
   NAD + (S)-3-Hydroxydodecanoyl-CoA → Hydrogen Ion + NADH + 3-Oxododecanoyl-CoA  (compartment x)
   Genes: HADHA and EHHADH and HADH

1435. "Acetyl Coenzyme A C-Acyltransferase (Decanoyl Coenzyme A), Peroxisomal", EC 2.3.1.9
   CoA + 3-Oxododecanoyl-CoA → Acetyl-CoA + Decanoyl-CoA (n-C10:0CoA)  (compartment x)
   Genes: ACAA1

1436. Acyl-CoA Oxidase, EC 2.4.1.25
   Decanoyl-CoA (n-C10:0CoA) + Oxygen → Hydrogen peroxide + (2E)-Decenoyl-CoA  (compartment x)
   Genes: ACOX3 or ACOX1

1437. "Fatty Acid Beta Oxidation (C10->C8), Peroxisomal"
   NAD + CoA + Decanoyl-CoA (n-C10:0CoA) + Oxygen + H2O → Hydrogen Ion + NADH + Acetyl-CoA + Octanoyl-CoA + Hydrogen peroxide  (compartment x)
   Genes: ACOX1 and EHHADH and HSD17B4 and ACAA1

1438. "Fatty Acid Beta Xoidation (C12:1->C10), Peroxisomal"
   NAD + CoA + H2O + (2E)-Dodecenoyl-CoA → Hydrogen Ion + NADH + Acetyl-CoA + Decanoyl-CoA (n-C10:0CoA)  (compartment x)
   Genes: EHHADH and HSD17B4 and ACAA1

1439. "Fatty Acid Beta Oxidation (C5->C5Oh), Mitochondrial"
   H2O + 3-Methylcrotonyl-CoA → 3-Hydroxyisovaleryl Coenzyme A  (mitochondrion)

1440. Transport of 3-Hydroxyisovalerylcoa from Mitochondria into the Cytosol
   3-Hydroxyisovaleryl Coenzyme A [mitochondrion] ⇌ 3-Hydroxyisovaleryl Coenzyme A [cytosol]
   Genes: DBI

1441. Fatty Acid Omega Oxidation (W-Ohc16->C16Dc)
   H2O + 2 NAD + 16-Hydroxy hexadecanoic acid → 2 Hydrogen Ion + 2 NADH + Hexadecanediocacid  (cytosol)
   Genes: ADH5 and ALDH3A2

1442. Transport of Hexadecanedioc Acid by Diffusion
   Hexadecanediocacid [cytosol] ⇌ Hexadecanediocacid [endoplasmic reticulum]

1443. "Fatty Acid Activation (C16Dc), Endoplasmatic Reticulum"
   ATP + CoA + Hexadecanediocacid → AMP + Pyrophosphate + Hexadecanedioyl Coenzyme A  (endoplasmic reticulum)
   Genes: ACSL5

1444. Transport of Hexadecanedioyl Coa
   Hexadecanedioyl Coenzyme A [endoplasmic reticulum] ⇌ Hexadecanedioyl Coenzyme A [cytosol]
   Genes: DBI

1445. Transport of Hexadecanedioyl Coa
   Hexadecanedioyl Coenzyme A [endoplasmic reticulum] → Hexadecanedioyl Coenzyme A [compartment x]
   Genes: DBI

1446. "Fatty Acid Beta Oxidation (C16Dc->C14Dc), Peroxisomal"
   NAD + CoA + Oxygen + H2O + Hexadecanedioyl Coenzyme A → Hydrogen Ion + NADH + Acetyl-CoA + Hydrogen peroxide + Tetradecanedioyl Coenzyme A  (compartment x)
   Genes: ACOX1 and EHHADH and HSD17B4 and ACAA1

1447. "Fatty Acid Beta Oxidation (C14Dc->C12Dc), Peroxisomal"
   NAD + CoA + Oxygen + H2O + Tetradecanedioyl Coenzyme A → Hydrogen Ion + NADH + Acetyl-CoA + Hydrogen peroxide + Dodecanedioyl Coenzyme A  (compartment x)
   Genes: ACOX1 and EHHADH and HSD17B4 and ACAA1

1448. Thioesterification of Dodecanedioyl Coenzyme A for Release into Cytosol
   H2O + Dodecanedioyl Coenzyme A → Hydrogen Ion + CoA + Dodecanedioic Acid  (compartment x)
   Genes: ACOT8

1449. Transport of Dodecanedioic Acid by Diffusion
   Dodecanedioic Acid [compartment x] ⇌ Dodecanedioic Acid [cytosol]

1450. Activation of Dodecanedioic Acid
   ATP + CoA + Dodecanedioic Acid → AMP + Pyrophosphate + Dodecanedioyl Coenzyme A  (cytosol)

1451. "Fatty Acid Beta Oxidation (C12Dc->C10Dc), Peroxisomal"
   NAD + CoA + Oxygen + H2O + Dodecanedioyl Coenzyme A → Hydrogen Ion + NADH + Acetyl-CoA + Hydrogen peroxide + Sebacoyl Coenzyme A  (compartment x)
   Genes: ACOX1 and EHHADH and HSD17B4 and ACAA1

1452. Fatty Acid Beta Oxidation (C10Dc->C8Dc)
   NAD + CoA + Oxygen + H2O + Sebacoyl Coenzyme A → Hydrogen Ion + NADH + Acetyl-CoA + Hydrogen peroxide + Suberyl Coenzyme A  (compartment x)
   Genes: ACOX1 and EHHADH and HSD17B4 and ACAA1

1453. "Fatty Acid Beta Oxidation (C8Dc->C6Dc), Peroxisomal"
   NAD + CoA + Oxygen + H2O + Suberyl Coenzyme A → Hydrogen Ion + NADH + Acetyl-CoA + Hydrogen peroxide + Adipoyl Coenzyme A  (compartment x)
   Genes: ACOX1 and EHHADH and HSD17B4 and ACAA1

1454. Thioesterification of Adipoyl Coenzyme A for Release into Cytosol
   H2O + Adipoyl Coenzyme A → Hydrogen Ion + CoA + Adipic acid  (compartment x)
   Genes: ACOT8

1455. Transport into Cytosol (Diffusion)
   Adipic acid [compartment x] ⇌ Adipic acid [cytosol]

1456. Activation of Adipic Acid for Formation of Adipoyl Carnitine
   ATP + CoA + Adipic acid → AMP + Pyrophosphate + Adipoyl Coenzyme A  (cytosol)

1457. "Fatty Acid Beta Oxidation (C6Dc->C4Dc), Peroxisomal"
   NAD + CoA + Oxygen + H2O + Adipoyl Coenzyme A → Hydrogen Ion + NADH + Acetyl-CoA + Hydrogen peroxide + Succinyl-CoA  (compartment x)
   Genes: ACOX1 and EHHADH and HSD17B4 and ACAA1

1458. Thioesterification of Succinyl Coenzyme A for Release into Cytosol, EC 3.1.2.3
   H2O + Succinyl-CoA → Hydrogen Ion + CoA + Succinic acid  (compartment x)
   Genes: ACOT4 or ACOT8

1459. Thioesterification of Suberyl Coenzyme A for Release into Cytosol
   H2O + Suberyl Coenzyme A → Hydrogen Ion + CoA + Suberic acid  (compartment x)
   Genes: ACOT8

1460. Transport of Suberic Acid into Cytosol (Diffusion)
   Suberic acid [compartment x] ⇌ Suberic acid [cytosol]

1461. Activation of Suberic Acid for Formation of Suberyl Carnitine
   ATP + CoA + Suberic acid → AMP + Pyrophosphate + Suberyl Coenzyme A  (cytosol)

1462. Thioesterification of Sebacoylcoa for Release into Cytosol
   H2O + Sebacoyl Coenzyme A → Hydrogen Ion + CoA + Sebacic acid  (compartment x)
   Genes: ACOT8

1463. Transport of Sebacic Acid into Cytosol (Diffusion)
   Sebacic acid [compartment x] ⇌ Sebacic acid [cytosol]

1464. Activation of Sebacic Acidd
   ATP + CoA + Sebacic acid → AMP + Pyrophosphate + Sebacoyl Coenzyme A  (cytosol)

1465. Transport of Glutaryl Coenzyme A from Mitochondria into Cytosol
   Glutaryl-CoA [mitochondrion] ⇌ Glutaryl-CoA [cytosol]
   Genes: DBI

1466. Transport of Isovaleryl Coenzyme A from Mitochondria into Cytosol
   Isovaleryl-CoA [mitochondrion] → Isovaleryl-CoA [cytosol]
   Genes: DBI

1467. Activation of Succinate
   ATP + CoA + Succinic acid → AMP + Pyrophosphate + Succinyl-CoA  (cytosol)

1468. Acetyl Coenzyme A Carboxylase, EC 6.4.1.2
   ATP + Hydrogen carbonate + Acetyl-CoA → Hydrogen Ion + ADP + Phosphate + Malonyl-CoA  (cytosol)
   Genes: ACACB

1469. Palmitoyl Coenzyme A Hydrolase, EC 3.1.2.2
   H2O + Arachidonyl-CoA → Hydrogen Ion + CoA + Arachidonic acid  (cytosol)
   Genes: ACOT7 or ACOT2 or BAAT or ACOT4 or ACOT1 or ACOT6 or LOC344967

1470. Production of Palmitoleoylcarnitine
   L-Carnitine + Palmitoleyl CoA ⇌ CoA + Palmitoleoyl-Carnitine  (cytosol)
   Genes: CPT1B or CPT1B or CPT1B or CPT1C or CPT1A or CPT1B

1471. Transport of Hexadecenoyl Coenzyme A into Mitochondrial Matrix
   CoA + Palmitoleoyl-Carnitine ⇌ L-Carnitine + Palmitoleyl CoA  (mitochondrion)
   Genes: CPT2

1472. Arachidonic Acid Transport into the Mitochondria
   CoA + C20:4 Carnitine ⇌ L-Carnitine + Arachidonyl-CoA  (mitochondrion)
   Genes: CPT2

1473. Acyl Coenzyme A Oxidase
   Oxygen + Arachidonyl-CoA → Hydrogen peroxide + "2-Trans-Cis,Cis,Cis,Cis-4,8,11,14-Eicosapentaenoyl Coenzyme A"  (mitochondrion)
   Genes: ACOX1

1474. C226 Transport into the Mitochondria
   CoA + Docosahexaenoylcarnitine ⇌ L-Carnitine + Cervonyl Coenzyme A  (mitochondrion)
   Genes: CPT2

1475. Beta Oxidation of Long Chain Fatty Acid
   10 H2O + 10 NAD + 10 CoA + 4 FAD + Cervonyl Coenzyme A → 10 Hydrogen Ion + 10 NADH + 11 Acetyl-CoA + 4 FADH  (mitochondrion)
   Genes: ACADS or ACADM

1476. "Acetyl Coenzyme A Carboxylase, Beta Isoform", EC 6.4.1.2
   Acetyl-CoA + ATP + Hydrogen carbonate → Hydrogen Ion + ADP + Phosphate + Malonyl-CoA  (mitochondrion)
   Genes: ACACB

1477. Trans-Hex-2-Enoyl Coenzyme A Reductase, EC 1.3.1.38
   Hydrogen Ion + NADPH + trans-2-Hexenoyl-CoA ⇌ NADP + Hexanoyl-CoA  (mitochondrion)
   Genes: PECR or MECR

1478. Acyl-CoA Oxidase
   Ubiquinone-1 + Hexanoyl-CoA → QH2 + trans-2-Hexenoyl-CoA  (mitochondrion)
   Genes: ACOX3 or ACOX1

1479. Beta Oxidation of Long Chain Fatty Acid
   H2O + NAD + CoA + Cervonyl Coenzyme A → Hydrogen Ion + NADH + Acetyl-CoA + "(5Z,8Z,11Z,14Z,17Z)-Icosapentaenoyl-CoA"  (mitochondrion)
   Genes: ACADS or ACADM

1480. Enoyl Coenzyme A Hydratase, EC 4.2.1.17, 1.1.1.35, 1.1.1.211, 1.3.8.7, 1.3.8.8, 1.3.8.9, 2.3.1.16
   9 H2O + 9 NAD + 9 CoA + 4 FAD + "(5Z,8Z,11Z,14Z,17Z)-Icosapentaenoyl-CoA" → 9 Hydrogen Ion + 9 NADH + 10 Acetyl-CoA + 4 FADH  (mitochondrion)
   Genes: ACAA1 or HSD17B10 or ACADVL or HADHA or ACADL or ACADM or ECHS1 or HADHB or HADH or ACAA2 or ACAD9

1481. Carnitine Transferase
   CoA + Gamma-linolenyl carnitine ⇌ L-Carnitine + Gamma-linolenoyl-CoA  (mitochondrion)
   Genes: CPT2

1482. Facilitated Diffusion
   Butyryl-CoA [mitochondrion] + L-Carnitine [cytosol] ⇌ L-Carnitine [mitochondrion] + Butyryl-CoA [cytosol]

1483. Production of Butyrylcarnitine
   L-Carnitine + Butyryl-CoA ⇌ CoA + Butyrylcarnitine  (cytosol)
   Genes: CPT1A or CPT1B or CPT1C

1484. Transport of Butyryl Carnitine in the Mitochondrial Matrix for Final Hydrolysis
   CoA + Butyrylcarnitine ⇌ Butyryl-CoA + L-Carnitine  (mitochondrion)
   Genes: CPT2

1485. Beta Oxidation of Fatty Acid
   5 H2O + 2 Oxygen + 5 NAD + 5 CoA + Gamma-linolenoyl-CoA → 5 Hydrogen Ion + 5 NADH + 5 Acetyl-CoA + 2 Hydrogen peroxide + Octanoyl-CoA  (mitochondrion)
   Genes: ACADM or ACADS

1486. Beta Oxidation of Med/Long Chain Fatty Acid
   3 H2O + 3 NAD + 3 CoA + 3 FAD + Octanoyl-CoA → 3 Hydrogen Ion + 3 NADH + 4 Acetyl-CoA + 3 FADH  (mitochondrion)
   Genes: ACADS or ACADM

1487. Beta Oxidation Fatty Acid
   4 H2O + 4 NAD + 4 CoA + 3 FAD + Palmitoleyl CoA → 4 Hydrogen Ion + 4 NADH + 4 Acetyl-CoA + 3 FADH + Octanoyl-CoA  (mitochondrion)
   Genes: ACADS or ACADM

1488. Carnitine C20:4 Transferase
   L-Carnitine + Arachidonyl-CoA ⇌ CoA + C20:4 Carnitine  (cytosol)
   Genes: CPT1A or CPT1B or CPT1B or CPT1B or CPT1B or CPT1C

1489. Arachidonic Acid Transport into the Mitochondria
   C20:4 Carnitine [cytosol] ⇌ C20:4 Carnitine [mitochondrion]
   Genes: SLC25A20

1490. "Carnitine Dimethyl Nonanoyl Transferase, Revsible, Peroxisomal"
   L-Carnitine + "4,8 Dimethylnonanoyl Coenzyme A" ⇌ CoA + "4,8-Dimethylnonanoyl Carnitine"  (compartment x)
   Genes: CROT or CRAT

1491. Dmnoncoacrncpt1
   L-Carnitine + "4,8 Dimethylnonanoyl Coenzyme A" ⇌ CoA + "4,8-Dimethylnonanoyl Carnitine"  (cytosol)

1492. C180 Fatty Acid Activation, EC 6.2.1.3
   ATP + CoA + Stearic acid → AMP + Pyrophosphate + Stearoyl-CoA  (cytosol)
   Genes: ACSL3 or ACSL5 or ACSL3 or ACSL1

1493. Fatty-Acid- Coenzyme A Ligase, EC 6.2.1.3
   ATP + CoA + Alpha-Linolenic acid → AMP + Pyrophosphate + Alpha-Linolenoyl-CoA  (cytosol)
   Genes: ACSL1

1494. Fatty-Acid- Coenzyme A Ligase
   ATP + CoA + Eicosapentaenoic acid → AMP + Pyrophosphate + "(5Z,8Z,11Z,14Z,17Z)-Icosapentaenoyl-CoA"  (cytosol)
   Genes: ACSL1

1495. Fatty-Acid- Coenzyme A Ligase
   ATP + CoA + Docosahexaenoic acid → AMP + Pyrophosphate + Cervonyl Coenzyme A  (cytosol)
   Genes: ACSL1

1496. Carnitine C22:6 Transferase
   L-Carnitine + Cervonyl Coenzyme A ⇌ CoA + Docosahexaenoylcarnitine  (cytosol)
   Genes: CPT1C or CPT1B or CPT1A or CPT1B or CPT1B or CPT1B

1497. C226 Transport into the Mitochondria
   Docosahexaenoylcarnitine [cytosol] ⇌ Docosahexaenoylcarnitine [mitochondrion]

1498. Beta Oxidation Fatty Acid
   5 H2O + 5 NAD + 5 CoA + 4 FAD + Oleoyl-CoA → 5 Hydrogen Ion + 5 NADH + 5 Acetyl-CoA + 4 FADH + Octanoyl-CoA  (mitochondrion)
   Genes: ACADM or ACADS

1499. Beta Oxidation of Long Chain Fatty Acid
   NAD + CoA + Oxygen + H2O + Eicosanoyl-CoA → Hydrogen Ion + NADH + Acetyl-CoA + Hydrogen peroxide + Stearoyl-CoA  (compartment x)
   Genes: (HSD17B4 and ACAA1 and ACOX1) or (ACOX1 and ACAA1 and EHHADH) or (ACOX1 and HSD17B4 and ACAA1) or (ACAA1 and ACOX1 and EHHADH)

1500. Palmitoyl Coenzyme A Hydrolase
   Hydrogen Ion + CoA + Arachidonic acid → H2O + Arachidonyl-CoA  (compartment x)
   Genes: ACOT7 or ACOT2 or PPT1 or ACOT4 or ACOT1 or PPT2

1501. Beta Oxidation of Long Chain Fatty Acid
   NAD + CoA + Oxygen + H2O + Stearoyl-CoA → Hydrogen Ion + NADH + Acetyl-CoA + Hydrogen peroxide + Palmityl-CoA  (compartment x)
   Genes: (ACOX1 and HSD17B4 and ACAA1) or (ACOX1 and ACAA1 and EHHADH) or (ACAA1 and ACOX1 and EHHADH) or (HSD17B4 and ACAA1 and ACOX1)

1502. Carnitine O-Palmitoyltransferase
   L-Carnitine + Gamma-linolenoyl-CoA ⇌ CoA + Gamma-linolenyl carnitine  (cytosol)
   Genes: CPT1B or CPT1B or CPT1B or CPT1C or CPT1A or CPT1B

1503. Transport into the Mitochondria (Carnitine)
   Gamma-linolenyl carnitine [cytosol] ⇌ Gamma-linolenyl carnitine [mitochondrion]
   Genes: SLC25A20

1504. "Lipase, Extracellular"
   H2O + Diglyceride → Hydrogen Ion + Monoacylglycerol 2 + R Total  (extracellular space)
   Genes: LIPC

1505. "Lipase, Extracellular"
   H2O + Monoacylglycerol 2 → Hydrogen Ion + R Total 2 Position + Glycerol  (extracellular space)
   Genes: LIPC

1506. Production of Adipoyl Carnitine
   L-Carnitine + Adipoyl Coenzyme A ⇌ CoA + Adipoyl Carnitine  (compartment x)
   Genes: CROT

1507. Transport of Adipoyl Carnitine into Cytosol
   Adipoyl Carnitine [compartment x] ⇌ Adipoyl Carnitine [cytosol]
   Genes: SLC25A20

1508. Production of Adipoylcarnitine
   L-Carnitine + Adipoyl Coenzyme A ⇌ CoA + Adipoyl Carnitine  (cytosol)
   Genes: CPT1A or CPT1B or CPT1C

1509. Thioesterification of Adipoyl Coenzyme A for Release into Cytosol
   H2O + Adipoyl Coenzyme A → Hydrogen Ion + CoA + Adipic acid  (compartment x)
   Genes: ACOT8

1510. Transport into Cytosol (Diffusion)
   Adipic acid [compartment x] ⇌ Adipic acid [cytosol]

1511. Activation of Adipic Acid for Formation of Adipoyl Carnitine
   ATP + CoA + Adipic acid → AMP + Pyrophosphate + Adipoyl Coenzyme A  (cytosol)

1512. Absorption Or Uptake of 13-Docosenoic Acid into Cells
   ATP [cytosol] + CoA [cytosol] + Erucic acid [extracellular space] → AMP [cytosol] + Pyrophosphate [cytosol] + 13-Docosenoyl Coenzyme A [cytosol]
   Genes: SLC27A1 or SLC27A2 or SLC27A3 or SLC27A4 or SLC27A5 or SLC27A6

1513. Acetyl Coenzyme A Carboxylase, EC 6.4.1.2
   ATP + Hydrogen carbonate + Acetyl-CoA → Hydrogen Ion + ADP + Phosphate + Malonyl-CoA  (cytosol)
   Genes: ACACB

1514. Formation of Hexanoic Acid
   H2O + Hexanoyl-CoA → Hydrogen Ion + CoA + Caproate (6:0)  (cytosol)

1515. "Carnitine O-Aceyltransferase, Peroxisomal"
   L-Carnitine + Propionyl-CoA ⇌ CoA + Propionylcarnitine  (compartment x)
   Genes: CRAT

1516. Fatty-Acid- Coenzyme A Ligase, EC 6.2.1.3
   ATP + CoA + Alpha-Linolenic acid → AMP + Pyrophosphate + Alpha-Linolenoyl-CoA  (cytosol)
   Genes: ACSL1

1517. Carnitine O-Palmitoyltransferase, EC 2.3.1.21
   CoA + Octadecatrienoylcarnitine ⇌ L-Carnitine + Alpha-Linolenoyl-CoA  (cytosol)
   Genes: CPT1A or CPT1C or CPT1B

1518. Carnitine O-Acetyltransferase, EC 2.3.1.7
   Acetyl-CoA + L-Carnitine ⇌ CoA + L-Acetylcarnitine  (cytosol)
   Genes: CRAT

1519. Carnitine O-Palmitoyltransferase, EC 2.3.1.21
   L-Carnitine + Elaidic acid ⇌ CoA + Elaidic carnitine  (cytosol)
   Genes: CPT1A or CPT1C or CPT1B

1520. Fatty-Acid- Coenzyme A Ligase
   ATP + CoA + Stearidonic acid → AMP + Pyrophosphate + Stearidonoyl CoA  (cytosol)
   Genes: ACSL1

1521. RE3110C
   Hydrogen Ion + Stearidonoyl CoA + Malonyl-CoA → CO2 + CoA + "3-Keto-Eicosa-8,11,14,17-All-Cis-Tetraenoyl Coenzyme A"  (cytosol)
   Genes: ELOVL4 or ELOVL6 or ELOVL5 or ELOVL2

1522. RE3112C
   Hydrogen Ion + NADPH + "3-Keto-Eicosa-8,11,14,17-All-Cis-Tetraenoyl Coenzyme A" ⇌ NADP + "3(S)-Hydroxy-All-Cis-8,11,14,17-Eicosatetraenoyl Coenzyme A"  (cytosol)

1523. RE3113C
   "3(S)-Hydroxy-All-Cis-8,11,14,17-Eicosatetraenoyl Coenzyme A" ⇌ H2O + "Eicosa-2E,8Z,11Z,14Z,17Z-Pentaenoyl Coenzyme A"  (cytosol)

1524. RE3106C
   Hydrogen Ion + NADPH + "Eicosa-2E,8Z,11Z,14Z,17Z-Pentaenoyl Coenzyme A" ⇌ NADP + Eicosatetranoyl coenzyme A  (cytosol)

1525. Fatty-Acid- Coenzyme A Ligase
   ATP + CoA + Docosahexaenoic acid → AMP + Pyrophosphate + Cervonyl Coenzyme A  (cytosol)
   Genes: ACSL1

1526. "Fatty-Acid- Coenzyme A Ligase (Butanoate), Mitochondrial", EC 6.2.1.2
   CoA + ATP + Butyric acid → AMP + Pyrophosphate + Butyryl-CoA  (mitochondrion)
   Genes: ACSM1

1527. Beta Oxidation of Med/Long Chain Fatty Acid
   3 H2O + 3 NAD + 3 CoA + 3 FAD + Octanoyl-CoA → 3 Hydrogen Ion + 3 NADH + 4 Acetyl-CoA + 3 FADH  (mitochondrion)
   Genes: ACADS or ACADM

1528. "Acetyl Coenzyme A Carboxylase, Beta Isoform", EC 6.4.1.2
   Acetyl-CoA + ATP + Hydrogen carbonate → Hydrogen Ion + ADP + Phosphate + Malonyl-CoA  (mitochondrion)
   Genes: ACACB

1529. "Malonyl Coenzyme A Decarboxylase, Mitochondrial", EC 4.1.1.9
   Hydrogen Ion + Malonyl-CoA → CO2 + Acetyl-CoA  (mitochondrion)
   Genes: MLYCD

1530. Trans-Hexadec-2-Enoyl Coenzyme A Reductase, EC 1.3.1.38
   NADP + Palmityl-CoA ⇌ Hydrogen Ion + NADPH + (2E)-Hexadecenoyl-CoA  (mitochondrion)
   Genes: PECR or MECR

1531. Trans-Oct-2-Enoyl Coenzyme A Reductase
   NADP + Octanoyl-CoA ⇌ Hydrogen Ion + NADPH + (2E)-Octenoyl-CoA  (mitochondrion)
   Genes: PECR or MECR

1532. "Lipase, Extracellular"
   H2O + Diglyceride → Hydrogen Ion + Monoacylglycerol 2 + R Total  (extracellular space)
   Genes: LIPC

1533. (5-Glutamyl)-Peptide:Amino-Acid 5-Glutamyltransferase Arachidonic Acid Metabolism, EC 3.4.19.14
   H2O + Leukotriene C4 ⇌ L-Glutamic acid + Leukotriene D4  (cytosol)
   Genes: (GGT5 or GGT1 or GGTLC1 or GGT2P or LOC102724197 or GGT7 or GGT6) or ((GGT5 or GGT1 or GGTLC1 or GGT2P or LOC102724197 or GGT7 or GGT6) and GGTLC2)

1534. Long-Chain-Fatty-Acid---Coa Ligase
   ATP + 8 Hydrogen Ion + CoA + Stearidonic acid → AMP + Pyrophosphate + Stearoyl-CoA  (endoplasmic reticulum)
   Genes: ACSL4 or ACSL3 or ACSBG2 or SLC27A2 or ACSL1 or ACSL6 or ACSL5

1535. Absorption Or Uptake of 13-Docosenoic Acid into Cells
   ATP [cytosol] + CoA [cytosol] + Erucic acid [extracellular space] → AMP [cytosol] + Pyrophosphate [cytosol] + 13-Docosenoyl Coenzyme A [cytosol]
   Genes: SLC27A1 or SLC27A2 or SLC27A3 or SLC27A4 or SLC27A5 or SLC27A6

1536. Activation of Docosanoic Acid for Transport
   ATP + CoA + Behenic acid → AMP + Pyrophosphate + Docosanoyl-CoA  (cytosol)
   Genes: ACSBG1 or ACSBG2

1537. "Fatty Acid Beta Oxidation (C8->C6), Mitochondrial"
   H2O + NAD + CoA + FAD + Octanoyl-CoA → Hydrogen Ion + NADH + Acetyl-CoA + FADH + Hexanoyl-CoA  (mitochondrion)
   Genes: ACADM and ECHS1 and HADH and ACAA2

1538. Transport of Hexanoyl Coenzyme A (N-C6:0CoA) from Mitochondria into Cytosol
   Hexanoyl-CoA [mitochondrion] → Hexanoyl-CoA [cytosol]
   Genes: DBI

1539. Formation of Hexanoic Acid
   H2O + Hexanoyl-CoA → Hydrogen Ion + CoA + Caproate (6:0)  (cytosol)

1540. RE3103C
   Hydrogen Ion + Gamma-linolenoyl-CoA + Malonyl-CoA → CO2 + CoA + 3-Oxo-Dihomo-Gama-Linolenoyl Coenzyme A  (cytosol)
   Genes: ELOVL4 or ELOVL6 or ELOVL5 or ELOVL2

1541. RE3104C
   Hydrogen Ion + NADPH + "Trans-2-Cis,Cis,Cis-8,11,14-Eicosatetraenoyl Coenzyme A" ⇌ NADP + "8Z,11Z,14Z-eicosatrienoyl-CoA"  (cytosol)

1542. RE3119C
   Hydrogen Ion + NADPH + "2-Trans-7,10,13,16,19-All-Cis-Docosahexaenoyl Coenzyme A" ⇌ NADP + Clupanodonyl CoA  (cytosol)

1543. RE3120C
   Hydrogen Ion + "(5Z,8Z,11Z,14Z,17Z)-Icosapentaenoyl-CoA" + Malonyl-CoA → CO2 + CoA + "3-Oxo-Docosa-7,10,13,16,19-All-Cis-Pentaenoyl Coenzyme A"  (cytosol)
   Genes: ELOVL4 or ELOVL6 or ELOVL5 or ELOVL2

1544. RE3121C
   Hydrogen Ion + NADPH + "3-Oxo-Docosa-7,10,13,16,19-All-Cis-Pentaenoyl Coenzyme A" ⇌ NADP + "3(S)-Hydroxy-Docosa-7,10,13,16,19-All-Cis-Pentaenoyl Coenzyme A"  (cytosol)

1545. RE3122C
   "3(S)-Hydroxy-Docosa-7,10,13,16,19-All-Cis-Pentaenoyl Coenzyme A" ⇌ H2O + "2-Trans-7,10,13,16,19-All-Cis-Docosahexaenoyl Coenzyme A"  (cytosol)

1546. RE3161C
   Hydrogen Ion + Linoleoyl-CoA + Malonyl-CoA → CO2 + CoA + "3-Oxoeicosa-Cis,Cis-11,14-Dienoyl Coenzyme A"  (cytosol)
   Genes: ELOVL4 or ELOVL6 or ELOVL5 or ELOVL2

1547. RE3162C
   Hydrogen Ion + NADPH + "3-Oxoeicosa-Cis,Cis-11,14-Dienoyl Coenzyme A" ⇌ NADP + "(3S)-Hydroxy-Eicosa-Cis,Cis-11,14-Dienoyl Coenzyme A"  (cytosol)

1548. RE3163C
   "(3S)-Hydroxy-Eicosa-Cis,Cis-11,14-Dienoyl Coenzyme A" ⇌ H2O + "Trans,Cis,Cis-2,11,14-Eicosatrienoyl Coenzyme A"  (cytosol)

1549. RE3164C
   Hydrogen Ion + NADPH + "Trans,Cis,Cis-2,11,14-Eicosatrienoyl Coenzyme A" ⇌ NADP + "(11Z,14Z)-Icosadienoyl Coenzyme A"  (cytosol)

1550. "Acylcoa Hydrolase, Cis, Cis-11, 14-Eicosadienoyl Coenzyme A"
   H2O + "(11Z,14Z)-Icosadienoyl Coenzyme A" → Hydrogen Ion + CoA + Eicosadienoic acid  (cytosol)

1551. "Hydrolysis of Trans, Cis, Cis-2, 11, 14-Eicosatrienoyl Coenzyme A to Trans, Cis, Cis-2, 11, 14-Eicosatrienoic Acid"
   H2O + "Trans,Cis,Cis-2,11,14-Eicosatrienoyl Coenzyme A" → Hydrogen Ion + CoA + "Trans,Cis,Cis-2,11,14-Eicosatrienoic Acid"  (cytosol)
   Genes: ACOT1 or ACOT7 or ACOT11 or ACOT13

1552. "Fatty Acid Beta Oxidation (C8->C6), Peroxisomal"
   NAD + CoA + Octanoyl-CoA + Oxygen + H2O → Hydrogen Ion + NADH + Acetyl-CoA + Hydrogen peroxide + Hexanoyl-CoA  (compartment x)
   Genes: ACOX1 and EHHADH and HSD17B4 and ACAA1

1553. Palmitoyl Coenzyme A Hydrolase
   Hydrogen Ion + CoA + Arachidonic acid → H2O + Arachidonyl-CoA  (compartment x)
   Genes: ACOT7 or ACOT2 or PPT1 or ACOT4 or ACOT1 or PPT2

1554. Acetyl Coenzyme A Carboxylase, EC 6.4.1.2
   ATP + Hydrogen carbonate + Acetyl-CoA → Hydrogen Ion + ADP + Phosphate + Malonyl-CoA  (cytosol)
   Genes: ACACB

1555. Palmitoyl Coenzyme A Hydrolase, EC 3.1.2.2
   H2O + Elaidic acid → Hydrogen Ion + CoA + Elaidic acid  (cytosol)
   Genes: ACOT7 or ACOT2 or BAAT or ACOT4 or ACOT1 or ACOT6 or LOC344967

1556. Fatty-Acid- Coenzyme A Ligase
   ATP + CoA + Elaidic acid → AMP + Pyrophosphate + trans-Octadec-2-enoyl-CoA  (cytosol)
   Genes: ACSL1

1557. Palmitoyl Coenzyme A Hydrolase, EC 3.1.2.2
   H2O + "(6Z,9Z)-Octadecadienoyl Coenzyme A" → Hydrogen Ion + CoA + Linoelaidic Acid (All Trans C18:2)  (cytosol)
   Genes: ACOT7 or ACOT2 or BAAT or ACOT4 or ACOT1 or ACOT6 or LOC344967

1558. Palmitoyl Coenzyme A Hydrolase, EC 3.1.2.2
   H2O + Arachidonyl-CoA → Hydrogen Ion + CoA + Arachidonic acid  (cytosol)
   Genes: ACOT7 or ACOT2 or BAAT or ACOT4 or ACOT1 or ACOT6 or LOC344967

1559. Medium-Chain Acyl Coenzyme A Dehydrogenase, EC 1.3.8.7, 1.3.8.8, 1.3.8.9, 1.3.99.-
   FAD + Palmityl-CoA → FADH + (2E)-Hexadecenoyl-CoA  (mitochondrion)
   Genes: ACADVL or ACADL or ACADM or ACAD9

1560. Medium-Chain Acyl Coenzyme A Dehydrogenase, EC 1.3.8.7, 1.3.99.-
   FAD + Octanoyl-CoA → FADH + (2E)-Octenoyl-CoA  (mitochondrion)
   Genes: ACADM or ACAD9

1561. Enoyl Coenzyme A Hydratase, EC 4.2.1.17, 1.1.1.35, 1.1.1.211, 1.3.8.7, 1.3.8.8, 1.3.8.9, 2.3.1.16
   6 H2O + 6 NAD + 6 CoA + 5 FAD + 9E-Tetradecenoyl Coenzyme A → 6 Hydrogen Ion + 6 NADH + 7 Acetyl-CoA + 5 FADH  (mitochondrion)
   Genes: ACAA1 or HSD17B10 or ACADVL or HADHA or ACADL or ACADM or ECHS1 or HADHB or HADH or ACAA2 or ACAD9

1562. Transport into the Mitochondria (Carnitine)
   "7Z,10Z,13Z,16Z,19Z-Docosapentaenoylcarnitine" [cytosol] ⇌ "7Z,10Z,13Z,16Z,19Z-Docosapentaenoylcarnitine" [mitochondrion]
   Genes: SLC25A20

1563. "Carnitine O-Aceyltransferase, Mitochondrial"
   CoA + Propionylcarnitine ⇌ Propionyl-CoA + L-Carnitine  (mitochondrion)
   Genes: CRAT

1564. Carnitine Transferase
   CoA + Ocosatetraenoylcarnitine ⇌ Adrenyl coenzyme A + L-Carnitine  (mitochondrion)
   Genes: CPT2

1565. Beta Oxidation of Long Chain Fatty Acid
   H2O + NAD + CoA + FAD + Adrenyl coenzyme A → Hydrogen Ion + NADH + Acetyl-CoA + FADH + Arachidonyl-CoA  (mitochondrion)
   Genes: ACADM or ACADS

1566. "Acetyl Coenzyme A Carboxylase, Beta Isoform", EC 6.4.1.2
   Acetyl-CoA + ATP + Hydrogen carbonate → Hydrogen Ion + ADP + Phosphate + Malonyl-CoA  (mitochondrion)
   Genes: ACACB

1567. Trans-Hexadec-2-Enoyl Coenzyme A Reductase, EC 1.3.1.38
   NADP + Palmityl-CoA ⇌ Hydrogen Ion + NADPH + (2E)-Hexadecenoyl-CoA  (mitochondrion)
   Genes: PECR or MECR

1568. Palmitoyl Coenzyme A:L-Carnitine O-Palmitoyltransferase, EC 2.3.1.21
   Hydrogen Ion + Malonyl-CoA + L-Carnitine ⇌ CoA + Malonylcarnitine  (mitochondrion)
   Genes: CPT1A and CPT2

1569. Trans-Oct-2-Enoyl Coenzyme A Reductase
   NADP + Octanoyl-CoA ⇌ Hydrogen Ion + NADPH + (2E)-Octenoyl-CoA  (mitochondrion)
   Genes: PECR or MECR

1570. (S)-Hydroxyoctanoyl Coenzyme A Hydro-Lyase
   H2O + (2E)-Octenoyl-CoA → (S)-Hydroxyoctanoyl-CoA  (mitochondrion)
   Genes: HADHA and EHHADH and ECHS1

1571. (S)-Hydroxyoctanoyl Coenzyme A:NAD+ Oxidoreductase
   NAD + (S)-Hydroxyoctanoyl-CoA → Hydrogen Ion + NADH + 3-Oxooctanoyl-CoA  (mitochondrion)
   Genes: HADHA and EHHADH and HADH

1572. Hexanoyl Coenzyme A:Acetyl Coenzyme A C-Acyltransferase
   CoA + 3-Oxooctanoyl-CoA → Acetyl-CoA + Hexanoyl-CoA  (mitochondrion)
   Genes: (ACAA2 and HADHB) or (HADHB and ACAA1)

1573. "Carnitine O-Aceyltransferase, Mitochondrial", EC 2.3.1.7
   CoA + L-Acetylcarnitine ⇌ Acetyl-CoA + L-Carnitine  (mitochondrion)
   Genes: CRAT

1574. Octanoyl Coenzyme A:Acetyl Coenzyme A C-Acyltransferase, EC 2.3.1.16
   Acetyl-CoA + Octanoyl-CoA ⇌ CoA + 3-Oxodecanoyl-CoA  (mitochondrion)
   Genes: (ACAA2 and HADHB) or (HADHB and ACAA1)

1575. (S)-Hydroxydecanoyl Coenzyme A:NAD+ Oxidoreductase, EC 1.1.1.35
   NAD + (S)-Hydroxydecanoyl-CoA ⇌ Hydrogen Ion + NADH + 3-Oxodecanoyl-CoA  (mitochondrion)
   Genes: HADHA and EHHADH and HADH

1576. Trans-Dodec-2-Enoyl Coenzyme A Reductase, EC 1.3.1.38
   NADP + Lauroyl-CoA ⇌ Hydrogen Ion + NADPH + (2E)-Dodecenoyl-CoA  (mitochondrion)
   Genes: PECR or MECR

1577. (S)-3-Hydroxydodecanoyl Coenzyme A Hydro-Lyase, EC 4.2.1.17
   (S)-3-Hydroxydodecanoyl-CoA ⇌ H2O + (2E)-Dodecenoyl-CoA  (mitochondrion)
   Genes: HADHA and EHHADH and ECHS1

1578. Trans-Tetradec-2-Enoyl Coenzyme A Reductase, EC 1.3.1.38
   NADP + Tetradecanoyl-CoA ⇌ Hydrogen Ion + NADPH + (2E)-Tetradecenoyl Coenzyme A  (mitochondrion)
   Genes: PECR or MECR

1579. (S)-3-Hydroxytetradecanoyl Coenzyme A Hydro-Lyase, EC 4.2.1.17
   H2O + (2E)-Tetradecenoyl Coenzyme A → (S)-3-Hydroxytetradecanoyl-CoA  (mitochondrion)
   Genes: HADHA and EHHADH and ECHS1

1580. (S)-3-Hydroxytetradecanoyl Coenzyme A:NAD+ Oxidoreductase, EC 1.1.1.35
   NAD + (S)-3-Hydroxytetradecanoyl-CoA → Hydrogen Ion + NADH + 3-Oxotetradecanoyl-CoA  (mitochondrion)
   Genes: HADHA and EHHADH and HADH

1581. Lauroyl Coenzyme A:Acetyl Coenzyme A C-Acyltransferase, EC 2.3.1.16
   CoA + 3-Oxotetradecanoyl-CoA → Acetyl-CoA + Lauroyl-CoA  (mitochondrion)
   Genes: (ACAA2 and HADHB) or (HADHB and ACAA1)

1582. Decanoyl Coenzyme A:Acetyl Coenzyme A C-Acyltransferase, EC 2.3.1.16
   Acetyl-CoA + Decanoyl-CoA (n-C10:0CoA) ⇌ CoA + 3-Oxododecanoyl-CoA  (mitochondrion)
   Genes: (ACAA2 and HADHB) or (HADHB and ACAA1)

1583. (S)-3-Hydroxydodecanoyl Coenzyme A:NAD+ Oxidoreductase, EC 1.1.1.35
   NAD + (S)-3-Hydroxydodecanoyl-CoA ⇌ Hydrogen Ion + NADH + 3-Oxododecanoyl-CoA  (mitochondrion)
   Genes: HADHA and EHHADH and HADH

1584. Trans-Dec-2-Enoyl Coenzyme A Reductase, EC 1.3.1.38
   NADP + Decanoyl-CoA (n-C10:0CoA) ⇌ Hydrogen Ion + NADPH + (2E)-Decenoyl-CoA  (mitochondrion)
   Genes: PECR or MECR

1585. (S)-Hydroxydecanoyl Coenzyme A Hydro-Lyase, EC 4.2.1.17
   (S)-Hydroxydecanoyl-CoA ⇌ H2O + (2E)-Decenoyl-CoA  (mitochondrion)
   Genes: HADHA and EHHADH and ECHS1

1586. Dodecenoyl Coenzyme A Isomerase
   (2E)-Decenoyl-CoA ⇌ 3-Decenoyl Coenzyme A  (mitochondrion)
   Genes: ECI1 or ECI2 or EHHADH

1587. "Fatty Acid Beta Oxidation (C10:1->C8), Mitochondrial"
   H2O + NAD + CoA + (2E)-Decenoyl-CoA → Hydrogen Ion + NADH + Acetyl-CoA + Octanoyl-CoA  (mitochondrion)
   Genes: ECHS1 and HADH and ACAA2

1588. Acetyl Coenzyme A C-Acyltransferase
   CoA + 3-Oxolinoleoyl Coenzyme A ⇌ Acetyl-CoA + "Cis,Cis-Palmito-7,10-Dienoyl Coenzyme A"  (mitochondrion)
   Genes: ACAA2 or HADHB or HADHA

1589. RE1517M
   FAD + "Cis,Cis-Palmito-7,10-Dienoyl Coenzyme A" ⇌ FADH + "Trans,Cis,Cis-2,7,10-Hexadecatrienoyl Coenzyme A"  (mitochondrion)
   Genes: ACADL or ACOX1

1590. Enoyl Coenzyme A Hydratase
   H2O + "Trans,Cis,Cis-2,7,10-Hexadecatrienoyl Coenzyme A" ⇌ "(3S)-3-Hydroxy-cis,cis-palmito-7,10-dienoyl-CoA"  (mitochondrion)
   Genes: ECHS1 or HADHA or EHHADH or HADHB

1591. 3-Hydroxyacyl Coenzyme A Dehydrogenase
   NAD + "(3S)-3-Hydroxy-cis,cis-palmito-7,10-dienoyl-CoA" ⇌ Hydrogen Ion + NADH + "3-Oxo-Cis,Cis-7,10-Hexadecadienoyl Coenzyme A"  (mitochondrion)
   Genes: HSD17B4 or EHHADH or HADH or HSD17B10

1592. Acetyl Coenzyme A C-Acyltransferase
   CoA + "3-Oxo-Cis,Cis-7,10-Hexadecadienoyl Coenzyme A" ⇌ Acetyl-CoA + "Cis,Cis-Myristo-5,8-Dienoyl Coenzyme A"  (mitochondrion)
   Genes: ACAA2 or HADHB or HADHA

1593. RE1518M
   FAD + "Cis,Cis-Myristo-5,8-Dienoyl Coenzyme A" ⇌ FADH + "Trans-2-Cis,Cis-5,8-Tetradecatrienoyl Coenzyme A"  (mitochondrion)
   Genes: ACADL or ACOX1

1594. Enoyl Coenzyme A Hydratase
   H2O + "Trans-2-Cis,Cis-5,8-Tetradecatrienoyl Coenzyme A" ⇌ "3(S)-Hydroxy-5Z,8Z-Tetradecadienoyl Coenzyme A"  (mitochondrion)
   Genes: ECHS1 or HADHA or EHHADH or HADHB

1595. 3-Hydroxyacyl Coenzyme A Dehydrogenase
   NAD + "3(S)-Hydroxy-5Z,8Z-Tetradecadienoyl Coenzyme A" ⇌ Hydrogen Ion + NADH + "3-Oxo-Cis,Cis-5,8-Tetradecadienoyl Coenzyme A"  (mitochondrion)
   Genes: HSD17B4 or EHHADH or HADH or HSD17B10

1596. Acetyl Coenzyme A C-Acyltransferase
   CoA + "3-Oxo-Cis,Cis-5,8-Tetradecadienoyl Coenzyme A" ⇌ Acetyl-CoA + "cis,cis-3,6-Dodecadienoyl-CoA"  (mitochondrion)
   Genes: ACAA2 or HADHB or HADHA

1597. Dodecenoyl Coenzyme A Isomerase
   "cis,cis-3,6-Dodecadienoyl-CoA" ⇌ "trans,cis-Lauro-2,6-dienoyl-CoA"  (mitochondrion)
   Genes: ECI1 or ECI2 or EHHADH

1598. Enoyl Coenzyme A Hydratase
   H2O + "trans,cis-Lauro-2,6-dienoyl-CoA" ⇌ (3S)-3-Hydroxydodec-cis-6-enoyl-CoA  (mitochondrion)
   Genes: ECHS1 or HADHA or EHHADH or HADHB

1599. 3-Hydroxyacyl Coenzyme A Dehydrogenase
   NAD + (3S)-3-Hydroxydodec-cis-6-enoyl-CoA ⇌ Hydrogen Ion + NADH + 3-Oxolaur-6-Cis-Enoyl Coenzyme A  (mitochondrion)
   Genes: HSD17B4 or EHHADH or HADH or HSD17B10

1600. Acetyl Coenzyme A C-Acyltransferase
   CoA + 3-Oxolaur-6-Cis-Enoyl Coenzyme A ⇌ Acetyl-CoA + 4-Decenoyl Coenzyme A  (mitochondrion)
   Genes: ACAA2 or HADHB or HADHA

1601. Acetyl Coenzyme A C-Acyltransferase
   CoA + 3-Oxo-Cis-8-Tetradecenoyl Coenzyme A ⇌ Acetyl-CoA + Cis-6-Dodecenoyl Coenzyme A  (mitochondrion)
   Genes: ACAA2 or HADHB or HADHA

1602. Acyl Coenzyme A Oxidase
   Oxygen + Cis-6-Dodecenoyl Coenzyme A → Hydrogen peroxide + "trans,cis-Lauro-2,6-dienoyl-CoA"  (mitochondrion)
   Genes: ACOX1

1603. Acyl Coenzyme A Oxidase
   Oxygen + 4-Decenoyl Coenzyme A → Hydrogen peroxide + "2,4-Decadienoyl Coenzyme A"  (mitochondrion)
   Genes: ACOX1

1604. "Reduction (C10:2->C10:1), Mitochondrial"
   Hydrogen Ion + NADPH + "2,4-Decadienoyl Coenzyme A" → NADP + 3-Decenoyl Coenzyme A  (mitochondrion)
   Genes: DECR1

1605. "Fatty Acid Beta Oxidation (C10:1->C10:2), Mitochondrial"
   FAD + 4-Decenoyl Coenzyme A → FADH + "2,4-Decadienoyl Coenzyme A"  (mitochondrion)
   Genes: ACOX1 or ACADM

1606. Electron Transfer Flavoprotein
   FADH + Electron Transfer Flavoprotein Oxidized → FAD + Electron Transfer Flavoprotein Reduced  (mitochondrion)
   Genes: (ETFB and ETFA) or (ETFB and ETFA)

1607. Electron Transfer Flavoprotein-Ubiquinone Oxidoreductase
   Ubiquinone-1 + Electron Transfer Flavoprotein Reduced → QH2 + Electron Transfer Flavoprotein Oxidized  (mitochondrion)
   Genes: ETFDH

1608. RE1516M
   FAD + Linoleoyl-CoA ⇌ FADH + "Trans,Cis,Cis-2,9,12-Octadecatrienoyl Coenzyme A"  (mitochondrion)
   Genes: ACADL or ACOX1

1609. Enoyl Coenzyme A Hydratase
   H2O + "Trans,Cis,Cis-2,9,12-Octadecatrienoyl Coenzyme A" ⇌ (3S)-3-Hydroxylinoleoyl-CoA  (mitochondrion)
   Genes: ECHS1 or HADHA or EHHADH or HADHB

1610. 3-Hydroxyacyl Coenzyme A Dehydrogenase
   NAD + (3S)-3-Hydroxylinoleoyl-CoA → Hydrogen Ion + NADH + 3-Oxolinoleoyl Coenzyme A  (mitochondrion)
   Genes: HADHA or HSD17B4 or EHHADH or HADH or HSD17B10 or HADHB

1611. Trans-Hex-2-Enoyl Coenzyme A Reductase, EC 1.3.1.38
   Hydrogen Ion + NADPH + trans-2-Hexenoyl-CoA ⇌ NADP + Hexanoyl-CoA  (mitochondrion)
   Genes: PECR or MECR

1612. Acyl-CoA Oxidase
   Ubiquinone-1 + Hexanoyl-CoA → QH2 + trans-2-Hexenoyl-CoA  (mitochondrion)
   Genes: ACOX3 or ACOX1

1613. (S)-Hydroxyhexanoyl Coenzyme A Hydro-Lyase
   H2O + trans-2-Hexenoyl-CoA → (S)-Hydroxyhexanoyl-CoA  (mitochondrion)
   Genes: HADHA and EHHADH and ECHS1

1614. (S)-Hydroxyhexanoyl Coenzyme A:NAD+ Oxidoreductase
   NAD + (S)-Hydroxyhexanoyl-CoA → Hydrogen Ion + NADH + 3-Oxohexanoyl-CoA  (mitochondrion)
   Genes: HADHA and EHHADH and HADH

1615. Acetyl Coenzyme A:Acetyl Coenzyme A C-Acetyltransferase
   CoA + 3-Oxohexanoyl-CoA → Acetyl-CoA + Butyryl-CoA  (mitochondrion)
   Genes: (ACAA2 and HADHB) or (HADHB and ACAA1)

1616. Facilitated Diffusion
   Butyryl-CoA [mitochondrion] + L-Carnitine [cytosol] ⇌ L-Carnitine [mitochondrion] + Butyryl-CoA [cytosol]

1617. Production of Butyrylcarnitine
   L-Carnitine + Butyryl-CoA ⇌ CoA + Butyrylcarnitine  (cytosol)
   Genes: CPT1A or CPT1B or CPT1C

1618. Carnitine Transferase
   CoA + Eicosanoylcarnitine ⇌ L-Carnitine + Eicosanoyl-CoA  (mitochondrion)
   Genes: CPT2

1619. Beta Oxidation of Long Chain Fatty Acid
   H2O + NAD + CoA + FAD + Eicosanoyl-CoA → Hydrogen Ion + NADH + Acetyl-CoA + FADH + Stearoyl-CoA  (mitochondrion)
   Genes: ACADS or ACADM

1620. "2,4-Dienoyl Coenzyme A Reductase (NADPH)"
   Hydrogen Ion + NADPH + "Trans-2-Cis,Cis-4,8-Tetradecatrienoyl Coenzyme A" ⇌ NADP + Trans-3-Cis-8-Tetradecadienoyl Coenzyme A  (mitochondrion)
   Genes: DECR1

1621. Dodecenoyl Coenzyme A Isomerase
   Trans-2-Cis-8-Tetradecadienoyl Coenzyme A ⇌ Trans-3-Cis-8-Tetradecadienoyl Coenzyme A  (mitochondrion)
   Genes: ECI1 or ECI2 or EHHADH

1622. 3-Hydroxyacyl Coenzyme A Dehydrogenase
   NAD + (3S)-3-Hydroxy-cis-8-tetradecenoyl-CoA ⇌ Hydrogen Ion + NADH + 3-Oxo-Cis-8-Tetradecenoyl Coenzyme A  (mitochondrion)
   Genes: HSD17B4 or EHHADH or HADH or HSD17B10

1623. "Fatty Acid Beta Oxidation (C10:3->C10:2), Mitochondrial"
   Hydrogen Ion + NADPH + "2,4,7-Decatrienoyl Coenzyme A" → NADP + "3,7-Decadienoyl Coenzyme A"  (mitochondrion)
   Genes: DECR1

1624. "Isomerization (C10:2), Mitochondrial"
   "3,7-Decadienoyl Coenzyme A" → "2,7-Decadienoyl Coenzyme A"  (mitochondrion)
   Genes: ECI1

1625. "Fatty Acid Beta Oxidation (C10:2->C8:1), Mitochondrial"
   H2O + NAD + CoA + "2,7-Decadienoyl Coenzyme A" → Hydrogen Ion + NADH + Acetyl-CoA + 5-Octenoyl Coenzyme A  (mitochondrion)
   Genes: ECHS1 and HADH and ACAA2

1626. "Fatty Acid Beta Oxidation (C16:4->C16:3), Mitochondrial"
   Hydrogen Ion + NADPH + "2,4,7,10-Hexadecatetraenoyl Coenzyme A" → NADP + "3,7,10-Hexadecatrienoyl Coenzyme A"  (mitochondrion)
   Genes: DECR1

1627. "Isomerization (C16:3), Mitochondrial"
   "3,7,10-Hexadecatrienoyl Coenzyme A" → "2,7,10-Hexadecatrienoyl Coenzyme A"  (mitochondrion)
   Genes: ECI1

1628. "Fatty Acid Beta Oxidation (C16:3->C14:2), Mitochondrial"
   H2O + NAD + CoA + "2,7,10-Hexadecatrienoyl Coenzyme A" → Hydrogen Ion + NADH + Acetyl-CoA + "5,8-Tetradecadienoyl Coenzyme A"  (mitochondrion)
   Genes: HADHA and HADHB

1629. "Fatty Acid Beta Oxidation (C16:5->C16:4), Mitochondrial"
   Hydrogen Ion + NADPH + "2,4,7,10,13-Hexadecapentaenoyl Coenzyme A" → NADP + "3,7,10,13-Hexadecatetraenoyl Coenzyme A"  (mitochondrion)
   Genes: DECR1

1630. "Isomerization (C16:4), Mitochondrial"
   "3,7,10,13-Hexadecatetraenoyl Coenzyme A" → "2,7,10,13-Hexadecatetraenoyl Coenzyme A"  (mitochondrion)
   Genes: ECI1

1631. "Fatty Acid Beta Oxidation (C16:4->C14:3), Mitochondrial"
   H2O + NAD + CoA + "2,7,10,13-Hexadecatetraenoyl Coenzyme A" → Hydrogen Ion + NADH + Acetyl-CoA + "5,8,11-Tetradecatrienoyl Coenzyme A"  (mitochondrion)
   Genes: HADHA and HADHB

1632. "Fatty Acid Beta Oxidation (C14:3->C12:3), Mitochondrial"
   H2O + NAD + CoA + FAD + "5,8,11-Tetradecatrienoyl Coenzyme A" → Hydrogen Ion + NADH + Acetyl-CoA + FADH + "3,6,9-Dodecatrienoyl Coenzyme A"  (mitochondrion)
   Genes: ACADVL and HADHA and HADHB

1633. "Isomerization (C12:3), Mitochondrial"
   "3,6,9-Dodecatrienoyl Coenzyme A" → "2,6,9-Dodecatrienoyl Coenzyme A"  (mitochondrion)
   Genes: ECI1

1634. "Fatty Acid Beta Oxidation (C12:3->C10:2), Mitochondrial"
   H2O + NAD + CoA + "2,6,9-Dodecatrienoyl Coenzyme A" → Hydrogen Ion + NADH + Acetyl-CoA + "4,7-Decadienoyl Coenzyme A"  (mitochondrion)
   Genes: ECHS1 and HADH and ACAA2

1635. "Fatty Acid Beta Oxidation (C10:2->C10:3), Mitochondrial"
   FAD + "4,7-Decadienoyl Coenzyme A" → FADH + "2,4,7-Decatrienoyl Coenzyme A"  (mitochondrion)
   Genes: ACADM

1636. "Fatty Acid Beta Oxidation (C22:6->C22:5), Mitochondrial"
   Hydrogen Ion + NADPH + "2,4,7,10,13,16-Docosahexenoyl Coenzyme A" → NADP + "3,7,10,13,16-Docosapentenoyl Coenzyme A"  (mitochondrion)
   Genes: DECR1

1637. "Isomerization (C22:5), Mitochondrial"
   "3,7,10,13,16-Docosapentenoyl Coenzyme A" → "2,7,10,13,16-Docosapentenoyl Coenzyme A"  (mitochondrion)
   Genes: ECI1

1638. "Fatty Acid Beta Oxidation (C22:5->C20:4), Mitochondrial"
   H2O + NAD + CoA + "2,7,10,13,16-Docosapentenoyl Coenzyme A" → Hydrogen Ion + NADH + Acetyl-CoA + "5,8,11,14-Eicosatetraenoyl Coenzyme A"  (mitochondrion)
   Genes: HADHA and HADHB

1639. "Fatty Acid Beta Oxidation (C20:4->C18:4), Mitochondrial"
   H2O + NAD + CoA + FAD + "5,8,11,14-Eicosatetraenoyl Coenzyme A" → Hydrogen Ion + NADH + Acetyl-CoA + FADH + "3,6,9,12-Octadecatetraenoyl Coenzyme A"  (mitochondrion)
   Genes: ACADVL and HADHA and HADHB

1640. "Isomerization of (C18:4), Mitochondrial"
   "3,6,9,12-Octadecatetraenoyl Coenzyme A" → "2,6,9,12-Octadecatetraenoyl Coenzyme A"  (mitochondrion)
   Genes: ECI1